Biosynthesis of secondary metabolites - Ensifer adhaerens Casida A (part 2 of 3)
KEGG pathway eah01110
Organism: Ensifer adhaerens Casida A (Prokaryotes > Bacteria > Alphaproteobacteria > Ensifer)
Projected from a reference pathway through KEGG orthologs, so not all of it need apply to this organism.

[Siroheme biosynthesis, glutamyl-tRNA => siroheme (module M00846, partly present)]
Step 7: Precorrin 2 <=> Sirohydrochlorin. Precorrin 2 + NAD+ <=> Sirohydrochlorin + NADH + H+ (R03947, EC 1.3.1.76). Catalysed by uroporphyrin-III C-methyltransferase / precorrin-2 dehydrogenase / sirohydrochlorin ferrochelatase: FA04_06150, FA04_20405.
Step 8: Sirohydrochlorin <=> Siroheme. Siroheme + 2 H+ <=> Fe2+ + Sirohydrochlorin (R02864, EC 4.99.1.4). Catalysed by uroporphyrin-III C-methyltransferase / precorrin-2 dehydrogenase / sirohydrochlorin ferrochelatase: FA04_06150, FA04_20405.

[Petrobactin biosynthesis, spermidine => petrobactin (module M01060, partly present)]
Step 1: 3-Dehydroshikimate <=> 3,4-Dihydroxybenzoate. 3-Dehydroshikimate <=> 3,4-Dihydroxybenzoate + H2O (R01627, EC 4.2.1.118). Catalysed by 3-dehydroshikimate dehydratase: FA04_19990; 3-dehydroshikimate dehydratase: FA04_32170.
Step 2: 3,4-Dihydroxybenzoate => (3,4-Dihydroxybenzoyl)adenylate. ATP + 3,4-Dihydroxybenzoate <=> Diphosphate + (3,4-Dihydroxybenzoyl)adenylate (R12576, EC 6.2.1.62). Catalysed by 3,4-dihydroxybenzoate---[aryl-carrier protein] ligase: FA04_19980.
Step 3: (3,4-Dihydroxybenzoyl)adenylate => 3,4-Dihydroxybenzoyl-[aryl-carrier protein]. (3,4-Dihydroxybenzoyl)adenylate + Aryl-carrier protein <=> AMP + 3,4-Dihydroxybenzoyl-[aryl-carrier protein] (R12577, EC 6.2.1.62). Catalysed by 3,4-dihydroxybenzoate---[aryl-carrier protein] ligase: FA04_19980.
Step 4: New starting compound: Spermidine + Citrate => N-Citryl-spermidine. Spermidine + Citrate + ATP <=> N-Citryl-spermidine + AMP + Diphosphate (R12596, EC 6.3.2.-). Catalysed by spermidine-citrate ligase: FA04_19970.
Step 5: N-Citryl-spermidine => N8,N'8-Citryl-bis(spermidine). N-Citryl-spermidine + Spermidine + ATP <=> N8,N'8-Citryl-bis(spermidine) + AMP + Diphosphate (R12598, EC 6.3.2.-). Catalysed by 3,4-dihydroxybenzoyl-citryl-spermidine/N-citryl-spermidine--spermidine ligase: FA04_19975.
Step 6: N8,N'8-Citryl-bis(spermidine) => N1-(3,4-Dihydroxybenzoyl)-N8,N'8-citryl-bis(spermidine). N8,N'8-Citryl-bis(spermidine) + 3,4-Dihydroxybenzoyl-[aryl-carrier protein] <=> N1-(3,4-Dihydroxybenzoyl)-N8,N'8-citryl-bis(spermidine) + Aryl-carrier protein (R12600). Catalysed by petrobactin synthase: FA04_19985.
Step 7: From the product of step 4: N-Citryl-spermidine + 3,4-Dihydroxybenzoyl-[aryl-carrier protein] => N1-(3,4-Dihydroxybenzoyl)-N8-citryl spermidine. N-Citryl-spermidine + 3,4-Dihydroxybenzoyl-[aryl-carrier protein] <=> N1-(3,4-Dihydroxybenzoyl)-N8-citryl spermidine + Aryl-carrier protein (R12597). Catalysed by petrobactin synthase: FA04_19985.
Step 8: N1-(3,4-Dihydroxybenzoyl)-N8-citryl spermidine => N1-(3,4-Dihydroxybenzoyl)-N8,N'8-citryl-bis(spermidine). N1-(3,4-Dihydroxybenzoyl)-N8-citryl spermidine + Spermidine + ATP <=> N1-(3,4-Dihydroxybenzoyl)-N8,N'8-citryl-bis(spermidine) + AMP + Diphosphate (R12599, EC 6.3.2.-). Catalysed by 3,4-dihydroxybenzoyl-citryl-spermidine/N-citryl-spermidine--spermidine ligase: FA04_19975.
Step 9: N1-(3,4-Dihydroxybenzoyl)-N8,N'8-citryl-bis(spermidine) => Petrobactin. N1-(3,4-Dihydroxybenzoyl)-N8,N'8-citryl-bis(spermidine) + 3,4-Dihydroxybenzoyl-[aryl-carrier protein] <=> Petrobactin + Aryl-carrier protein (R12601). Catalysed by petrobactin synthase: FA04_19985.

[Ornithine-ammonia cycle (module M00978, partly present)]
Step 1: Ammonia <=> L-Glutamine. ATP + L-Glutamate + Ammonia <=> ADP + Orthophosphate + L-Glutamine (R00253, EC 6.3.1.2). Catalysed by glutamine synthetase: FA04_01630, FA04_06895, FA04_11165, FA04_13380, FA04_21250, FA04_30675.
Step 2: L-Glutamine <=> Carbamoyl phosphate. 2 ATP + L-Glutamine + HCO3- + H2O <=> 2 ADP + Orthophosphate + L-Glutamate + Carbamoyl phosphate (R00575, EC 6.3.5.5). Catalysed by carbamoyl-phosphate synthase large subunit: FA04_07225, FA04_24895; carbamoyl-phosphate synthase small subunit: FA04_11835.
Step 3: Carbamoyl phosphate <=> L-Citrulline. Carbamoyl phosphate + L-Ornithine <=> Orthophosphate + L-Citrulline (R01398, EC 2.1.3.3). Catalysed by ornithine carbamoyltransferase: FA04_00750.
Step 4: L-Citrulline <=> N-(L-Arginino)succinate. ATP + L-Citrulline + L-Aspartate <=> AMP + Diphosphate + N-(L-Arginino)succinate (R01954, EC 6.3.4.5). Catalysed by argininosuccinate synthase: FA04_17220.
Step 5: N-(L-Arginino)succinate <=> L-Arginine. N-(L-Arginino)succinate <=> Fumarate + L-Arginine (R01086, EC 4.3.2.1). Catalysed by argininosuccinate lyase: FA04_14075.
Step 6: L-Arginine <=> CO2 + Ammonia. Reaction R13308. No gene is listed for this step.

[Pantothenate biosynthesis, valine/L-aspartate => pantothenate (module M00119, partly present)]
Step 1: L-Valine <=> 3-Methyl-2-oxobutanoic acid. Reaction R01214 (FA04_03430, FA04_11915), as in step 5 of module M00019.
Step 2: 3-Methyl-2-oxobutanoic acid <=> 2-Dehydropantoate. 5,10-Methylenetetrahydrofolate + 3-Methyl-2-oxobutanoic acid + H2O <=> Tetrahydrofolate + 2-Dehydropantoate (R01226, EC 2.1.2.11). Catalysed by 3-methyl-2-oxobutanoate hydroxymethyltransferase: FA04_10835, FA04_24350.
Step 3: 2-Dehydropantoate <=> (R)-Pantoate. Reaction R02472. No gene is listed for this step.
Step 4: New starting compound: L-Aspartate <=> beta-Alanine. Reaction R00489. No gene is listed for this step.
Step 5: (R)-Pantoate + beta-Alanine <=> Pantothenate. ATP + (R)-Pantoate + beta-Alanine <=> AMP + Diphosphate + Pantothenate (R02473, EC 6.3.2.1). Catalysed by pantoate--beta-alanine ligase: FA04_10840.

[Trehalose biosynthesis, D-glucose-1P => trehalose (module M00565, partly present)]
Step 1: D-Glucose 1-phosphate <=> ADP-glucose. ATP + D-Glucose 1-phosphate <=> Diphosphate + ADP-glucose (R00948, EC 2.7.7.27). Catalysed by glucose-1-phosphate adenylyltransferase: FA04_15405.
Step 2: ADP-glucose <=> Amylose. ADP-glucose + Amylose <=> ADP + Amylose (R02421, EC 2.4.1.21). Catalysed by starch synthase: FA04_15410.
Step 3: Amylose <=> Starch (R02110, EC 2.4.1.18). Catalysed by 1,4-alpha-glucan branching enzyme: FA04_15400.
Step 4: Starch <=> Maltodextrin. Reaction R11261. No gene is listed for this step.
Step 5: Maltodextrin <=> 1-alpha-D-[(1->4)-alpha-D-Glucosyl](n-1)-alpha-D-glucopyranoside. Reaction R01824. No gene is listed for this step.
Step 6: 1-alpha-D-[(1->4)-alpha-D-Glucosyl](n-1)-alpha-D-glucopyranoside <=> alpha,alpha-Trehalose. Reaction R11256. No gene is listed for this step.

[C10-C20 isoprenoid biosynthesis, bacteria (module M00364, partly present)]
Step 1: Dimethylallyl diphosphate + Isopentenyl diphosphate <=> Geranyl diphosphate. Dimethylallyl diphosphate + Isopentenyl diphosphate <=> Diphosphate + Geranyl diphosphate (R01658, EC 2.5.1.1). Catalysed by farnesyl diphosphate synthase: FA04_17340.
Step 2: Geranyl diphosphate + Isopentenyl diphosphate <=> trans,trans-Farnesyl diphosphate. Geranyl diphosphate + Isopentenyl diphosphate <=> Diphosphate + trans,trans-Farnesyl diphosphate (R02003, EC 2.5.1.10). Catalysed by farnesyl diphosphate synthase: FA04_17340.
Step 3: trans,trans-Farnesyl diphosphate + Isopentenyl diphosphate <=> Geranylgeranyl diphosphate. Reaction R02061. No gene is listed for this step.

[Further reactions]
- Geranylgeranyl diphosphate <=> Prephytoene diphosphate. 2 Geranylgeranyl diphosphate <=> Diphosphate + Prephytoene diphosphate (R02065, EC 2.5.1.32). Catalysed by 15-cis-phytoene synthase: FA04_06535.
- Prephytoene diphosphate <=> 15-cis-Phytoene. Prephytoene diphosphate <=> Diphosphate + 15-cis-Phytoene (R04218, EC 2.5.1.32). Catalysed by 15-cis-phytoene synthase: FA04_06535.
- Acetyl-CoA <=> Acetoacetyl-CoA. 2 Acetyl-CoA <=> CoA + Acetoacetyl-CoA (R00238, EC 2.3.1.9). Catalysed by acetyl-CoA C-acetyltransferase: FA04_00845, FA04_02580, FA04_15920, FA04_17305.
- trans-Anhydromevalonate 5-phosphate <=> Isopentenyl phosphate. trans-Anhydromevalonate 5-phosphate <=> Isopentenyl phosphate + CO2 (R12895, EC 4.1.1.126). Catalysed by flavin prenyltransferase: FA04_23660, FA04_29695.
- (5S,6S)-6-Amino-5-hydroxycyclohexa-1,3-diene-1-carboxylate <=> (1R,6S)-6-Amino-5-oxocyclohex-2-ene-1-carboxylate (R09707, EC 5.3.3.17). Catalysed by trans-2,3-dihydro-3-hydroxyanthranilate isomerase: FA04_09430, FA04_15000.
- 2-Phosphoglycolate <=> Glycolate. 2-Phosphoglycolate + H2O <=> Glycolate + Orthophosphate (R01334, EC 3.1.3.18). Catalysed by phosphoglycolate phosphatase: FA04_02185, FA04_05655, FA04_08105, FA04_14905.
- Glycolate + Oxygen <=> Glyoxylate + Hydrogen peroxide (R00475, EC 1.1.3.15). Catalysed by glycolate dehydrogenase FAD-linked subunit: FA04_02025; glycolate dehydrogenase FAD-binding subunit: FA04_02030; glycolate dehydrogenase iron-sulfur subunit: FA04_02040.
- Hydrogen peroxide <=> Oxygen. 2 Hydrogen peroxide <=> Oxygen + 2 H2O (R00009, EC 1.11.1.6). Catalysed by catalase: FA04_01970, FA04_33840.
- Glycine <=> L-Serine. 5,10-Methylenetetrahydrofolate + Glycine + H2O <=> Tetrahydrofolate + L-Serine (R00945, EC 2.1.2.1). Catalysed by glycine hydroxymethyltransferase: glyA (FA04_04700).
- Hydroxypyruvate <=> D-Glycerate. D-Glycerate + NAD+ <=> Hydroxypyruvate + NADH + H+ (R01388, EC 1.1.1.26, 1.1.1.81). Catalysed by glyoxylate reductase: FA04_18355; glyoxylate/hydroxypyruvate reductase: FA04_18265.
- Hydroxypyruvate <=> D-Glycerate. D-Glycerate + NADP+ <=> Hydroxypyruvate + NADPH + H+ (R01392, EC 1.1.1.79, 1.1.1.81). Catalysed by glyoxylate/hydroxypyruvate reductase: FA04_18265.
- Glycine <=> Ammonia. Glycine + Tetrahydrofolate + NAD+ <=> 5,10-Methylenetetrahydrofolate + Ammonia + CO2 + NADH + H+ (R01221, EC 1.4.1.27). Catalysed by glycine cleavage system P protein (glycine dehydrogenase): FA04_07420; dihydrolipoyl dehydrogenase: FA04_06060, FA04_15915, FA04_16545; glycine cleavage system T protein (aminomethyltransferase): gcvT (FA04_07410); glycine cleavage system H protein: FA04_07415.
- Demethylmenaquinol <=> Menaquinol. Demethylmenaquinol + S-Adenosyl-L-methionine <=> Menaquinol + S-Adenosyl-L-homocysteine (R09736, EC 2.1.1.163). Catalysed by demethylmenaquinone methyltransferase / 2-methoxy-6-polyprenyl-1,4-benzoquinol methylase: FA04_19725.
- 2-Polyprenyl-6-methoxyphenol <=> 2-Methoxy-6-all-trans-polyprenyl-1,4-benzoquinol. 2-Polyprenyl-6-methoxyphenol + Oxygen <=> 2-Methoxy-6-all-trans-polyprenyl-1,4-benzoquinol + H2O (R12658, EC 1.14.13.-). Catalysed by 2-octaprenyl-6-methoxyphenol hydroxylase: FA04_06760, FA04_16960.
- D-Fructose 6-phosphate <=> D-Mannose 6-phosphate. D-Mannose 6-phosphate <=> D-Fructose 6-phosphate (R00772, EC 5.3.1.8). Catalysed by mannose-6-phosphate isomerase: FA04_16185.
- D-Mannose 6-phosphate <=> D-Mannose 1-phosphate (R01818, EC 5.4.2.8). Catalysed by phosphomannomutase: FA04_18880.
- D-Mannose 1-phosphate <=> GDP-mannose. GTP + D-Mannose 1-phosphate <=> Diphosphate + GDP-mannose (R00885, EC 2.7.7.13). Catalysed by mannose-1-phosphate guanylyltransferase: FA04_16460.
- L-Galactose <=> L-Galactono-1,4-lactone. L-Galactose + NAD+ <=> L-Galactono-1,4-lactone + NADH + H+ (R07675, EC 1.1.1.122). Catalysed by D-threo-aldose 1-dehydrogenase: FA04_09670, FA04_17815, FA04_28905.
- Glycine <=> 5-Aminolevulinate. Succinyl-CoA + Glycine <=> 5-Aminolevulinate + CoA + CO2 (R00830, EC 2.3.1.37). Catalysed by 5-aminolevulinate synthase: FA04_16240.
- Anthranilate <=> Anthraniloyl-CoA. ATP + Anthranilate + CoA <=> AMP + Diphosphate + Anthraniloyl-CoA (R00982, EC 6.2.1.32). Catalysed by 2-aminobenzoate-CoA ligase: FA04_32360.
- Anthraniloyl-CoA <=> 2-Methylquinolin-4-ol. Anthraniloyl-CoA + 2 Malonyl-CoA <=> 2-Methylquinolin-4-ol + 3 CO2 + 3 CoA (R12049, EC 2.3.1.-). Catalysed by acyl carrier protein: FA04_04335, FA04_08980, FA04_33155.
- Indoleglycerol phosphate <=> Indole. Indoleglycerol phosphate <=> Indole + D-Glyceraldehyde 3-phosphate (R02340, EC 4.2.1.20). Catalysed by tryptophan synthase alpha chain: FA04_17870; tryptophan synthase beta chain: FA04_17865.
- L-Methionine <=> S-Adenosyl-L-methionine. Orthophosphate + Diphosphate + S-Adenosyl-L-methionine <=> ATP + L-Methionine + H2O (R00177, EC 2.5.1.6). Catalysed by S-adenosylmethionine synthetase: FA04_00250.
- L-Tryptophan <=> Tryptamine. L-Tryptophan <=> Tryptamine + CO2 (R00685, EC 4.1.1.105, 4.1.1.28). Catalysed by aromatic-L-amino-acid/L-tryptophan decarboxylase: FA04_27405, FA04_32555.
- L-Arogenate <=> L-Phenylalanine. L-Arogenate <=> L-Phenylalanine + H2O + CO2 (R00691, EC 4.2.1.51). Catalysed by prephenate dehydratase: FA04_18660.
- L-Glutamate + L-Cysteine => gamma-L-Glutamyl-L-cysteine. ATP + L-Glutamate + L-Cysteine <=> ADP + Orthophosphate + gamma-L-Glutamyl-L-cysteine (R00894, EC 6.3.2.2). Catalysed by glutamate---cysteine ligase: FA04_01990.
- trans,trans-Farnesyl diphosphate <=> di-trans,poly-cis-Undecaprenyl diphosphate. trans,trans-Farnesyl diphosphate + 8 Isopentenyl diphosphate <=> di-trans,poly-cis-Undecaprenyl diphosphate + 8 Diphosphate (R06447, EC 2.5.1.31). Catalysed by undecaprenyl diphosphate synthase: FA04_06330.
- trans,trans-Farnesyl diphosphate <=> all-trans-Octaprenyl diphosphate. trans,trans-Farnesyl diphosphate + 5 Isopentenyl diphosphate <=> all-trans-Octaprenyl diphosphate + 5 Diphosphate (R09248, EC 2.5.1.90). Catalysed by octaprenyl-diphosphate synthase: FA04_02355.
- Acyl-carrier protein + Malonyl-CoA <=> Malonyl-[acyl-carrier protein]. Malonyl-CoA + Acyl-carrier protein <=> CoA + Malonyl-[acyl-carrier protein] (R01626, EC 2.3.1.39). Catalysed by [acyl-carrier-protein] S-malonyltransferase: FA04_04325.
- Acetyl-CoA <=> Malonyl-CoA. ATP + Acetyl-CoA + HCO3- <=> ADP + Orthophosphate + Malonyl-CoA (R00742, EC 6.4.1.2). Catalysed by acetyl-CoA carboxylase, biotin carboxylase subunit: FA04_05310; acetyl-CoA carboxylase carboxyl transferase subunit alpha: FA04_14245; acetyl-CoA carboxylase carboxyl transferase subunit beta: FA04_17875; acetyl-CoA carboxylase biotin carboxyl carrier protein: FA04_05315.
- Acetaldehyde <=> Acetate. Acetaldehyde + NAD+ + H2O <=> Acetate + NADH + H+ (R00710, EC 1.2.1.3). Catalysed by aldehyde dehydrogenase (NAD+): FA04_13330, FA04_19940, FA04_22305, FA04_26220, FA04_27135.
- Acetate <=> Acetyl-CoA. ATP + Acetate + CoA <=> AMP + Diphosphate + Acetyl-CoA (R00235, EC 6.2.1.1). Catalysed by acetyl-CoA synthetase: FA04_13705, FA04_17635.
- cis-beta-D-Glucosyl-2-hydroxycinnamate <=> cis-2-Hydroxycinnamate. cis-beta-D-Glucosyl-2-hydroxycinnamate + H2O <=> cis-2-Hydroxycinnamate + D-Glucose (R04998, EC 3.2.1.21). Catalysed by beta-glucosidase: FA04_15680.
- Acetaldehyde <=> Acetate. Acetaldehyde + NADP+ + H2O <=> Acetate + NADPH + H+ (R00711, EC 1.2.1.-). Catalysed by aldehyde dehydrogenase: FA04_12020.
- Malonyl-CoA <=> Dodecanoyl-[acyl-carrier protein]. Malonyl-CoA + Acetyl-CoA <=> Dodecanoyl-[acyl-carrier protein] (R11671). Catalysed by 3-oxoacyl-[acyl-carrier protein] reductase: FA04_01855, FA04_04330, FA04_16350, FA04_19705, FA04_23315, fabG (FA04_27140), FA04_28280, FA04_29055, FA04_29730, FA04_32700; enoyl-[acyl-carrier protein] reductase I: FA04_02650, FA04_18790, FA04_22670; [acyl-carrier-protein] S-malonyltransferase: FA04_04325.
- 4-Hydroxybenzoyl-CoA <=> 4-Hydroxybenzoate. 4-Hydroxybenzoyl-CoA + H2O <=> 4-Hydroxybenzoate + CoA (R01301, EC 3.1.2.23). Catalysed by 4-hydroxybenzoyl-CoA thioesterase: FA04_32455.
- L-Aspartate <=> Oxaloacetate. L-Aspartate + 2-Oxoglutarate <=> Oxaloacetate + L-Glutamate (R00355, EC 2.6.1.1). Catalysed by aspartate aminotransferase: FA04_11860, FA04_17440.
- Oxaloacetate <=> Phosphoenolpyruvate. ATP + Oxaloacetate <=> ADP + Phosphoenolpyruvate + CO2 (R00341, EC 4.1.1.49). Catalysed by phosphoenolpyruvate carboxykinase (ATP): FA04_17945.
- Pyruvate <=> Phosphoenolpyruvate. ATP + Pyruvate <=> ADP + Phosphoenolpyruvate (R00200, EC 2.7.1.40). Catalysed by pyruvate kinase: FA04_15125.
- Pyruvate <=> Acetyl-CoA. Pyruvate + CoA + NAD+ <=> Acetyl-CoA + CO2 + NADH + H+ (R00209, EC 1.2.1.104). Catalysed by pyruvate dehydrogenase E1 component subunit alpha: FA04_06035; pyruvate dehydrogenase E1 component subunit beta: FA04_06040; pyruvate dehydrogenase E1 component: FA04_20010; dihydrolipoyl dehydrogenase: FA04_06060, FA04_15915, FA04_16545; pyruvate dehydrogenase E2 component (dihydrolipoyllysine-residue acetyltransferase): FA04_06045.
- Oxaloacetate <=> Phosphoenolpyruvate. GTP + Oxaloacetate <=> GDP + Phosphoenolpyruvate + CO2 (R00431, EC 4.1.1.32). Catalysed by phosphoenolpyruvate carboxykinase (GTP): FA04_20300.
- Oxaloacetate <=> Phosphoenolpyruvate. ITP + Oxaloacetate <=> IDP + Phosphoenolpyruvate + CO2 (R00726, EC 4.1.1.32). Catalysed by phosphoenolpyruvate carboxykinase (GTP): FA04_20300.
- 4-Coumarate <=> 4-Hydroxystyrene. 4-Coumarate <=> 4-Hydroxystyrene + CO2 (R02952, EC 4.1.1.102). Catalysed by flavin prenyltransferase: FA04_23660, FA04_29695.
- Sinapyl alcohol <=> Syringyl lignin (R03919, EC 1.11.1.21). Catalysed by catalase-peroxidase: FA04_20865.
- 3,4-Dihydroxy-L-phenylalanine <=> Dopamine. 3,4-Dihydroxy-L-phenylalanine <=> Dopamine + CO2 (R02080, EC 4.1.1.28). Catalysed by aromatic-L-amino-acid/L-tryptophan decarboxylase: FA04_27405, FA04_32555.
- L-Tyrosine <=> 3-(4-Hydroxyphenyl)pyruvate. L-Tyrosine + 2-Oxoglutarate <=> 3-(4-Hydroxyphenyl)pyruvate + L-Glutamate (R00734, EC 2.6.1.1, 2.6.1.57, 2.6.1.9). Catalysed by aspartate aminotransferase: FA04_11860, FA04_17440; histidinol-phosphate aminotransferase: FA04_03910, FA04_14145, FA04_17345; aromatic-amino-acid transaminase: FA04_19270.
- L-Tyrosine <=> Tyramine. L-Tyrosine <=> Tyramine + CO2 (R00736, EC 4.1.1.28). Catalysed by aromatic-L-amino-acid/L-tryptophan decarboxylase: FA04_27405, FA04_32555.
- Coniferyl alcohol <=> Guaiacyl lignin (R02596, EC 1.11.1.21). Catalysed by catalase-peroxidase: FA04_20865.
- 4-Coumaryl alcohol <=> p-Hydroxyphenyl lignin (R04007, EC 1.11.1.21). Catalysed by catalase-peroxidase: FA04_20865.
- Dimethylallyl diphosphate <=> tRNA containing 6-isopentenyladenosine. Dimethylallyl diphosphate + tRNA adenine <=> Diphosphate + tRNA containing 6-isopentenyladenosine (R01122, EC 2.5.1.75). Catalysed by tRNA dimethylallyltransferase: FA04_10600.
- Dimethylallyl diphosphate <=> 1-Hydroxy-2-methyl-2-butenyl 4-diphosphate. Dimethylallyl diphosphate + 2 Oxidized ferredoxin + H2O <=> 1-Hydroxy-2-methyl-2-butenyl 4-diphosphate + 2 Reduced ferredoxin + 2 H+ (R08210, EC 1.17.7.4). Catalysed by 4-hydroxy-3-methylbut-2-en-1-yl diphosphate reductase: FA04_02730.
- Menaquinone <=> Menaquinol. Menaquinone + H+ + NADH <=> Menaquinol + NAD+ (R02964, EC 1.6.5.2). Catalysed by NAD(P)H dehydrogenase (quinone): FA04_22160; NAD(P)H dehydrogenase (quinone): FA04_03190, FA04_03370, FA04_06920, FA04_28475; NAD(P)H dehydrogenase (quinone): FA04_10350.
- Isochorismate <=> Salicylate. Isochorismate <=> Salicylate + Pyruvate (R06602, EC 4.2.99.21). Catalysed by isochorismate pyruvate lyase: FA04_00955.
- Phylloquinol <=> Phylloquinone. Phylloquinone + NADH + H+ <=> Phylloquinol + NAD+ (R03816, EC 1.6.5.2). Catalysed by NAD(P)H dehydrogenase (quinone): FA04_22160; NAD(P)H dehydrogenase (quinone): FA04_03190, FA04_03370, FA04_06920, FA04_28475; NAD(P)H dehydrogenase (quinone): FA04_10350.
- 2-Oxoglutarate <=> Succinyl-CoA. 2-Oxoglutarate + CoA + NAD+ <=> Succinyl-CoA + CO2 + NADH + H+ (R08549, EC 1.2.1.105). Catalysed by 2-oxoglutarate dehydrogenase E1 component: FA04_16580; dihydrolipoyl dehydrogenase: FA04_06060, FA04_15915, FA04_16545; 2-oxoglutarate dehydrogenase E2 component (dihydrolipoamide succinyltransferase): FA04_16575.
- L-Glutamate <=> 2-Oxoglutarate. 2 L-Glutamate + NADP+ <=> L-Glutamine + 2-Oxoglutarate + NADPH + H+ (R00114, EC 1.4.1.13). Catalysed by glutamate synthase (NADPH) large chain: FA04_15240; glutamate synthase (NADPH) small chain: gltD (FA04_15235).
- L-Glutamate <=> L-Glutamyl 5-phosphate. ATP + L-Glutamate <=> ADP + L-Glutamyl 5-phosphate (R00239, EC 2.7.2.11). Catalysed by glutamate 5-kinase: FA04_16805.
- L-Glutamate <=> N-Acetyl-L-glutamate. Acetyl-CoA + L-Glutamate <=> CoA + N-Acetyl-L-glutamate (R00259, EC 2.3.1.1). Catalysed by glutamate N-acetyltransferase / amino-acid N-acetyltransferase: FA04_13675.
- N-Acetyl-L-glutamate <=> N-Acetyl-L-glutamate 5-phosphate. ATP + N-Acetyl-L-glutamate <=> ADP + N-Acetyl-L-glutamate 5-phosphate (R02649, EC 2.7.2.8). Catalysed by acetylglutamate kinase: FA04_00390.
- Uroporphyrinogen I <=> Coproporphyrinogen I. Uroporphyrinogen I <=> Coproporphyrinogen I + 4 CO2 (R04972, EC 4.1.1.37). Catalysed by uroporphyrinogen decarboxylase: FA04_17720.
- 13(1)-Oxo-magnesium-protoporphyrin IX 13-monomethyl ester <=> Divinylprotochlorophyllide. 13(1)-Oxo-magnesium-protoporphyrin IX 13-monomethyl ester + S-Adenosyl-L-methionine <=> Divinylprotochlorophyllide + 5'-Deoxyadenosine + L-Methionine (R06270, EC 1.21.98.3). Catalysed by anaerobic magnesium-protoporphyrin IX monomethyl ester cyclase: FA04_00385.
- 13(1)-Hydroxy-magnesium-protoporphyrin IX 13-monomethyl ester <=> 13(1)-Oxo-magnesium-protoporphyrin IX 13-monomethyl ester. 13(1)-Hydroxy-magnesium-protoporphyrin IX 13-monomethyl ester + S-Adenosyl-L-methionine <=> 13(1)-Oxo-magnesium-protoporphyrin IX 13-monomethyl ester + 5'-Deoxyadenosine + L-Methionine (R06269, EC 1.21.98.3). Catalysed by anaerobic magnesium-protoporphyrin IX monomethyl ester cyclase: FA04_00385.
- Magnesium protoporphyrin monomethyl ester <=> 13(1)-Hydroxy-magnesium-protoporphyrin IX 13-monomethyl ester. Magnesium protoporphyrin monomethyl ester + S-Adenosyl-L-methionine + H2O <=> 13(1)-Hydroxy-magnesium-protoporphyrin IX 13-monomethyl ester + 5'-Deoxyadenosine + L-Methionine (R06268, EC 1.21.98.3). Catalysed by anaerobic magnesium-protoporphyrin IX monomethyl ester cyclase: FA04_00385.
- Heme <=> Heme O. Heme + H2O + trans,trans-Farnesyl diphosphate <=> Heme O + Diphosphate (R07411, EC 2.5.1.141). Catalysed by heme o synthase: FA04_02695.
- Heme O <=> Heme A. Heme O + H2O + 2 Acceptor <=> Heme A + 2 Reduced acceptor (R07412, EC 1.17.99.9). Catalysed by heme a synthase: FA04_04850.
- Heme <=> Biliverdin-IX-delta. Heme + 3 Reduced acceptor + 3 Oxygen <=> Biliverdin-IX-delta + CO + Fe2+ + 3 Acceptor + 3 H2O (R11816, EC 1.14.99.58). Catalysed by heme oxygenase (biliverdin-IX-beta and delta-forming): FA04_12325.
- 3-Phospho-D-glycerate <=> 3-Phospho-D-glyceroyl phosphate. ATP + 3-Phospho-D-glycerate <=> ADP + 3-Phospho-D-glyceroyl phosphate (R01512, EC 2.7.2.3). Catalysed by phosphoglycerate kinase: pgk (FA04_14990).
- 3-Phospho-D-glycerate <=> 3-Phosphonooxypyruvate. 3-Phospho-D-glycerate + NAD+ <=> 3-Phosphonooxypyruvate + NADH + H+ (R01513, EC 1.1.1.95). Catalysed by D-3-phosphoglycerate dehydrogenase / 2-oxoglutarate reductase: FA04_11255, FA04_14475, FA04_34010.
- L-Serine <=> Pyruvate. L-Serine <=> Pyruvate + Ammonia (R00220, EC 4.3.1.17, 4.3.1.19). Catalysed by L-serine dehydratase: FA04_05765; threonine dehydratase: FA04_06960, FA04_21005, FA04_31160, FA04_32395; L-serine/L-threonine ammonia-lyase: FA04_10145.
- L-Serine <=> O-Phospho-L-serine. O-Phospho-L-serine + H2O <=> L-Serine + Orthophosphate (R00582, EC 3.1.3.3). Catalysed by phosphoserine phosphatase: FA04_10605.
- O-Phospho-L-serine <=> 3-Phosphonooxypyruvate. O-Phospho-L-serine + 2-Oxoglutarate <=> 3-Phosphonooxypyruvate + L-Glutamate (R04173, EC 2.6.1.52). Catalysed by phosphoserine aminotransferase: FA04_14480.
- L-Cystathionine <=> L-Homocysteine. L-Cystathionine + H2O <=> L-Homocysteine + Ammonia + Pyruvate (R01286, EC 4.4.1.13). Catalysed by cysteine-S-conjugate beta-lyase: FA04_06230.
- L-Homocysteine <=> L-Methionine. 5-Methyltetrahydrofolate + L-Homocysteine <=> Tetrahydrofolate + L-Methionine (R00946, EC 2.1.1.13). Catalysed by 5-methyltetrahydrofolate--homocysteine methyltransferase: FA04_08810, FA04_08945, FA04_16180.
- 2-(2'-Methylthio)ethylmalic acid <=> 3-(2'-Methylthio)ethylmalic acid (R08620, EC 4.2.1.170). Catalysed by 3-isopropylmalate/(R)-2-methylmalate dehydratase large subunit: FA04_17020.
- 2-Oxo-5-methylthiopentanoic acid <=> Homomethionine. 2-Oxo-5-methylthiopentanoic acid + L-Amino acid <=> Homomethionine + 2-Oxo acid (R08622, EC 2.6.1.-). Catalysed by branched-chain amino acid aminotransferase: FA04_03430, FA04_11915.
- D-Glycerate <=> 2-Phospho-D-glycerate. D-Glycerate + ATP <=> 2-Phospho-D-glycerate + ADP (R08572, EC 2.7.1.165). Catalysed by glycerate 2-kinase: FA04_26145; glycerate 2-kinase: FA04_17455, FA04_22210, FA04_28900, FA04_30600.
- 2-Phospho-D-glycerate <=> Phosphoenolpyruvate. 2-Phospho-D-glycerate <=> Phosphoenolpyruvate + H2O (R00658, EC 4.2.1.11). Catalysed by enolase 1/2/3: FA04_06025.
- 2-Phospho-D-glycerate <=> 3-Phospho-D-glycerate (R01518, EC 5.4.2.11). Catalysed by 2,3-bisphosphoglycerate-dependent phosphoglycerate mutase: FA04_18315.
- Ammonia <=> L-Glutamine. L-Glutamine + H2O <=> L-Glutamate + Ammonia (R00256, EC 3.5.1.2, 6.3.5.5). Catalysed by glutaminase: FA04_07690; carbamoyl-phosphate synthase large subunit: FA04_07225, FA04_24895; carbamoyl-phosphate synthase small subunit: FA04_11835; phosphoribosylformylglycinamidine synthase subunit PurQ / glutaminase: FA04_07625.
- L-Proline <=> (S)-1-Pyrroline-5-carboxylate. L-Proline + NAD+ <=> (S)-1-Pyrroline-5-carboxylate + NADH + H+ (R01248, EC 1.5.1.2). Catalysed by pyrroline-5-carboxylate reductase: FA04_08915, FA04_11960, FA04_30265.
- L-Proline <=> (S)-1-Pyrroline-5-carboxylate. L-Proline + NADP+ <=> (S)-1-Pyrroline-5-carboxylate + NADPH + H+ (R01251, EC 1.5.1.2). Catalysed by pyrroline-5-carboxylate reductase: FA04_08915, FA04_11960, FA04_30265.
- L-Proline <=> (S)-1-Pyrroline-5-carboxylate. L-Proline + Quinone <=> (S)-1-Pyrroline-5-carboxylate + Hydroquinone (R01253, EC 1.5.5.2). Catalysed by RHH-type transcriptional regulator, proline utilization regulon repressor / proline dehydrogenase / delta 1-pyrroline-5-carboxylate dehydrogenase: putA (FA04_00475).
- ATP + Glycerol <=> ADP + sn-Glycerol 3-phosphate (R00847, EC 2.7.1.30). Catalysed by glycerol kinase: FA04_12425.
- ATP + Glycerone <=> ADP + Glycerone phosphate (R01011, EC 2.7.1.29). Catalysed by glycerone kinase: FA04_22095.
- Links D-Glyceraldehyde and D-Glycerate. D-Glyceraldehyde + NAD+ + H2O <=> D-Glycerate + NADH + H+ (R01752, EC 1.2.1.3). Catalysed by aldehyde dehydrogenase (NAD+): FA04_13330, FA04_19940, FA04_22305, FA04_26220, FA04_27135.
- CDP-diacylglycerol <=> Phosphatidylserine. CDP-diacylglycerol + L-Serine <=> CMP + Phosphatidylserine (R01800, EC 2.7.8.8). Catalysed by CDP-diacylglycerol---serine O-phosphatidyltransferase: FA04_04230.
- Phosphatidylserine <=> Phosphatidylethanolamine. Phosphatidylserine <=> Phosphatidylethanolamine + CO2 (R02055, EC 4.1.1.65). Catalysed by phosphatidylserine decarboxylase: FA04_04225.
- Phosphatidate <=> CDP-diacylglycerol. CTP + Phosphatidate <=> Diphosphate + CDP-diacylglycerol (R01799, EC 2.7.7.41). Catalysed by phosphatidate cytidylyltransferase: FA04_06000, FA04_06335.
- CDP-diacylglycerol <=> Phosphatidylcholine. CDP-diacylglycerol + Choline <=> CMP + Phosphatidylcholine (R05794, EC 2.7.8.24). Catalysed by phosphatidylcholine synthase: FA04_06765.
